Aromatic Compounds Degradation, B Ketoadipate pathway in an organism or community that the file does not name
Subsystem of SRR9274743.asm1 (Gibbons-Lab/2021_microbiome_course_data), a genome-scale metabolic model of an organism or community that the file does not name. It holds 5 reactions.
The model file names no subsystems; reactions are grouped by the subsystem or pathway that their identifiers have in BiGG, VMH, KEGG or MetaCyc, so a group may be only a fragment of its pathway.

- 4-Hydroxybenzoate + H+ + Nicotinamide adenine dinucleotide phosphate - reduced + O2 -> 3,4-Dihydroxybenzoate + H2O + Nicotinamide adenine dinucleotide phosphate in the cytosol. 4 hydroxybenzoate NADPHoxygen oxidoreductase  3 hydroxylating (EC 1.14.13.2, 1.14.13.33), no gene assigned.
- 3,4-Dihydroxybenzoate + O2 -> Cis,cis-Butadiene-1,2,4-tricarboxylate + 2 H+ in the cytosol. Protocatechuate 3 4 dioxygenase (EC 1.13.11.3), no gene assigned.
- Cis,cis-Butadiene-1,2,4-tricarboxylate + H+ -> 4-Carboxymuconolactone in the cytosol. 3 carboxy cis cis muconate cycloisomerase (EC 5.5.1.2), no gene assigned.
- 5-Oxo-4,5-dihydrofuran-2-acetate + H2O -> 3-Oxoadipate + H+ in the cytosol. 3-oxoadipate enol-lactone hydrolase (EC 3.1.1.24), no gene assigned.
- 3-Oxoadipate + Succinyl-CoA -> 3-Oxoadipyl-CoA + Succinate in the cytosol. 3-oxoadipate CoA-transferase (EC 2.8.3.6), no gene assigned.